# Citrate cycle (TCA cycle) - Erythrobacter sp. BLCC-B19
KEGG pathway erq00020
Organism: Erythrobacter sp. BLCC-B19 (Prokaryotes > Bacteria > Alphaproteobacteria > Erythrobacter)
Genes are placed on KEGG's reference pathway by orthology. The organism may not use every step.
Only part of this genome's gene assignments is listed here.
Class: Metabolism > Carbohydrate metabolism

The citrate cycle (TCA cycle, Krebs cycle) is an important aerobic pathway for the final steps of the oxidation of carbohydrates and fatty acids. The cycle starts with acetyl-CoA, the activated form of acetate, derived from glycolysis and pyruvate oxidation for carbohydrates and from beta oxidation of fatty acids. The two-carbon acetyl group in acetyl-CoA is transferred to the four-carbon compound of oxaloacetate to form the six-carbon compound of citrate. In a series of reactions two carbons in citrate are oxidized to CO2 and the reaction pathway supplies NADH for use in the oxidative phosphorylation and other metabolic processes. The pathway also supplies important precursor metabolites including 2-oxoglutarate. At the end of the cycle the remaining four-carbon part is transformed back to oxaloacetate. According to the genome sequence data, many organisms seem to lack genes for the full cycle, but contain genes for specific segments.

Citrate cycle, second carbon oxidation, 2-oxoglutarate => oxaloacetate (module M00011, complete in this genome):
(1) 2-Oxoglutarate + Enzyme N6-(lipoyl)lysine => [Dihydrolipoyllysine-residue succinyltransferase] S-succinyldihydrolipoyllysine. Reaction R00621 then R03316 or R01700.
(2) [Dihydrolipoyllysine-residue succinyltransferase] S-succinyldihydrolipoyllysine <=> Succinyl-CoA + Enzyme N6-(dihydrolipoyl)lysine. Succinyl-CoA + Enzyme N6-(dihydrolipoyl)lysine <=> CoA + [Dihydrolipoyllysine-residue succinyltransferase] S-succinyldihydrolipoyllysine (R02570, EC 2.3.1.61). Catalysed by 2-oxoglutarate dehydrogenase E2 component (dihydrolipoamide succinyltransferase): odhB (PS060_12230).
(3) Enzyme N6-(dihydrolipoyl)lysine <=> Enzyme N6-(lipoyl)lysine. Enzyme N6-(dihydrolipoyl)lysine + NAD+ <=> Enzyme N6-(lipoyl)lysine + NADH + H+ (R07618, EC 1.8.1.4). Catalysed by dihydrolipoyl dehydrogenase: lpdA (PS060_12225), lpdA (PS060_14060), PS060_15870.
(4) Succinyl-CoA <=> Succinate. ATP + Succinate + CoA <=> ADP + Orthophosphate + Succinyl-CoA (R00405, EC 6.2.1.5). Catalysed by succinyl-CoA synthetase alpha subunit: sucD (PS060_12240); succinyl-CoA synthetase beta subunit: sucC (PS060_06035).
(5) Succinate <=> Fumarate. Quinone + Succinate <=> Hydroquinone + Fumarate (R02164, EC 1.3.5.1). Catalysed by succinate dehydrogenase flavoprotein subunit: sdhA (PS060_13030); succinate dehydrogenase iron-sulfur subunit: PS060_13345; succinate dehydrogenase cytochrome b subunit: sdhC (PS060_13020); succinate dehydrogenase membrane anchor subunit: sdhD (PS060_13025).
(6) Fumarate <=> (S)-Malate. (S)-Malate <=> Fumarate + H2O (R01082, EC 4.2.1.2). Catalysed by fumarate hydratase, class II: fumC (PS060_05545).
(7) (S)-Malate <=> Oxaloacetate. (S)-Malate + NAD+ <=> Oxaloacetate + NADH + H+ (R00342, EC 1.1.1.37). Catalysed by malate dehydrogenase: mdh (PS060_12250).

Citrate cycle, first carbon oxidation, oxaloacetate => 2-oxoglutarate (module M00010, complete in this genome):
(1) Oxaloacetate + Acetyl-CoA <=> Citrate. Citrate + CoA <=> Acetyl-CoA + H2O + Oxaloacetate (R00351, EC 2.3.3.1). Catalysed by citrate synthase: PS060_03835, PS060_14360.
(2) Citrate <=> Isocitrate. Citrate <=> cis-Aconitate + H2O (R01325, EC 4.2.1.3). Catalysed by aconitate hydratase A / 2-methylisocitrate dehydratase: acnA (PS060_07950). Then: Isocitrate <=> cis-Aconitate + H2O (R01900, EC 4.2.1.3). Catalysed by aconitate hydratase A / 2-methylisocitrate dehydratase: acnA. Alternatively: Citrate <=> Isocitrate (R01324, EC 4.2.1.3). Catalysed by aconitate hydratase A / 2-methylisocitrate dehydratase: acnA.
(3) Isocitrate => 2-Oxoglutarate. Isocitrate + NADP+ <=> Oxalosuccinate + NADPH + H+ (R01899, EC 1.1.1.42). Catalysed by isocitrate dehydrogenase: PS060_12455. Then: Oxalosuccinate <=> 2-Oxoglutarate + CO2 (R00268, EC 1.1.1.42). Catalysed by isocitrate dehydrogenase: PS060_12455. Alternatively: Isocitrate + NADP+ <=> 2-Oxoglutarate + CO2 + NADPH + H+ (R00267, EC 1.1.1.42). Catalysed by isocitrate dehydrogenase: PS060_12455.

Further reactions:
  Pyruvate + Thiamin diphosphate => 2-(alpha-Hydroxyethyl)thiamine diphosphate. Pyruvate + Thiamin diphosphate <=> 2-(alpha-Hydroxyethyl)thiamine diphosphate + CO2 (R00014, EC 1.2.4.1). Catalysed by pyruvate dehydrogenase E1 component subunit alpha: pdhA (PS060_14245); pyruvate dehydrogenase E1 component subunit beta: PS060_14240; pyruvate dehydrogenase E1 component: PS060_00510.
  2-(alpha-Hydroxyethyl)thiamine diphosphate + Enzyme N6-(lipoyl)lysine <=> [Dihydrolipoyllysine-residue acetyltransferase] S-acetyldihydrolipoyllysine + Thiamin diphosphate (R03270, EC 1.2.4.1). Catalysed by pyruvate dehydrogenase E1 component subunit alpha: pdhA; pyruvate dehydrogenase E1 component subunit beta: PS060_14240; pyruvate dehydrogenase E1 component: PS060_00510.

Modules complete in this genome:
  Citrate cycle, first carbon oxidation, oxaloacetate => 2-oxoglutarate (M00010)
  Citrate cycle, second carbon oxidation, 2-oxoglutarate => oxaloacetate (M00011)
  Gluconeogenesis, oxaloacetate => fructose-6P (M00003)
